One subsystem of EMBL GEMs Streptococcus dysgalactiae subsp equisimilis AC 2713, a genome-scale metabolic model of Streptococcus dysgalactiae subsp equisimilis AC 2713: 8 reactions and 7 genes.
The model file names no subsystems; reactions are grouped by the subsystem or pathway that their identifiers have in BiGG, VMH, KEGG or MetaCyc, so a group may be only a fragment of its pathway.

- Nicotinamide adenine dinucleotide phosphate + D-Serine <-> 2-Aminomalonate semialdehyde + H+ + Nicotinamide adenine dinucleotide phosphate - reduced in the cytosol. D-serine dehydrogenase, encoded by WP_003054005.1.
- Nicotinamide adenine dinucleotide phosphate + L-Serine <-> 2-Aminomalonate semialdehyde + H+ + Nicotinamide adenine dinucleotide phosphate - reduced in the cytosol. L-serine dehydrogenase (EC 1.1.1.276), encoded by WP_003054005.1 or WP_003054659.1.
- 3-Phospho-D-glycerate + Nicotinamide adenine dinucleotide -> 3-Phosphohydroxypyruvate + H+ + Nicotinamide adenine dinucleotide - reduced in the cytosol. Phosphoglycerate dehydrogenase (EC 1.1.1.95), no gene assigned.
- 3-Phosphohydroxypyruvate + L-Glutamate -> 2-Oxoglutarate + O-Phospho-L-serine in the cytosol. Phosphoserine transaminase (EC 2.6.1.52), encoded by WP_015057358.1.
- H2O + O-Phospho-L-serine -> Phosphate + L-Serine in the cytosol. Phosphoserine phosphatase (L-serine) (EC 3.1.3.3), encoded by WP_003054076.1.
- L-Serine + 5,6,7,8-Tetrahydrofolate <-> Glycine + H2O + 5,10-Methylenetetrahydrofolate in the cytosol. Glycine hydroxymethyltransferase, reversible (EC 2.1.2.1), encoded by WP_003053314.1.
- Acetyl-CoA + Glycine <-> L-2-Amino-3-oxobutanoate + Coenzyme A in the cytosol. Glycine C-acetyltransferase (EC 2.3.1.37), no gene assigned.
- L-Serine -> Ammonium + Pyruvate in the cytosol. L-serine deaminase (EC 4.3.1.19), encoded by sdaAB [WP_003055144_1] and WP_015058172.1.

Genes: WP_003054005.1, WP_003053314.1, WP_003054659.1, WP_015057358.1, WP_003054076.1, sdaAB, WP_015058172.1

Subsystem: Glycine and Serine Metabolism